Pathway: Biosynthesis of cofactors - Pseudomonas alkylphenolica (part 1 of 2)
KEGG pathway palk01240
Organism: Pseudomonas alkylphenolica (Prokaryotes > Bacteria > other Gammaproteobacteria > Pseudomonas)
Projected from a reference pathway through KEGG orthologs, so not all of it need apply to this organism.
Class: Pathway map

Heme biosynthesis, plants and bacteria, glutamate => heme (module M00121, complete in this genome):
(1) L-Glutamate => L-Glutamyl-tRNA(Glu). tRNA(Glu) + L-Glutamate + ATP <=> L-Glutamyl-tRNA(Glu) + Diphosphate + AMP (R05578, EC 6.1.1.17). Catalysed by glutamyl-tRNA synthetase: PSAKL28_15100.
(2) L-Glutamyl-tRNA(Glu) => (S)-4-Amino-5-oxopentanoate. L-Glutamyl-tRNA(Glu) + NADPH + H+ <=> (S)-4-Amino-5-oxopentanoate + tRNA(Glu) + NADP+ (R04109, EC 1.2.1.70). Catalysed by glutamyl-tRNA reductase: PSAKL28_45790.
(3) (S)-4-Amino-5-oxopentanoate => 5-Aminolevulinate. 5-Aminolevulinate <=> (S)-4-Amino-5-oxopentanoate (R02272, EC 5.4.3.8). Catalysed by glutamate-1-semialdehyde 2,1-aminomutase: PSAKL28_06660.
(4) 5-Aminolevulinate => Porphobilinogen. 2 5-Aminolevulinate <=> Porphobilinogen + 2 H2O (R00036, EC 4.2.1.24). Catalysed by porphobilinogen synthase: PSAKL28_50730.
(5) Porphobilinogen => Hydroxymethylbilane. 4 Porphobilinogen + H2O <=> Hydroxymethylbilane + 4 Ammonia (R00084, EC 2.5.1.61). Catalysed by hydroxymethylbilane synthase: PSAKL28_50890.
(6) Hydroxymethylbilane => Uroporphyrinogen III. Hydroxymethylbilane <=> Uroporphyrinogen III + H2O (R03165, EC 4.2.1.75). Catalysed by uroporphyrinogen-III synthase: PSAKL28_50880.
(7) Uroporphyrinogen III => Coproporphyrinogen III. Uroporphyrinogen III <=> Coproporphyrinogen III + 4 CO2 (R03197, EC 4.1.1.37). Catalysed by uroporphyrinogen decarboxylase: PSAKL28_49640.
(8) Coproporphyrinogen III => Protoporphyrinogen IX. Coproporphyrinogen III + Oxygen <=> Protoporphyrinogen IX + 2 CO2 + 2 H2O (R03220, EC 1.3.3.3). Catalysed by coproporphyrinogen III oxidase: PSAKL28_00600. Alternatively: Coproporphyrinogen III + 2 S-Adenosyl-L-methionine <=> Protoporphyrinogen IX + 2 CO2 + 2 L-Methionine + 2 5'-Deoxyadenosine (R06895, EC 1.3.98.3). Catalysed by oxygen-independent coproporphyrinogen III oxidase: PSAKL28_21140, PSAKL28_21150, PSAKL28_36610.
(9) Protoporphyrinogen IX => Protoporphyrin. Protoporphyrinogen IX + 3 Acceptor <=> Protoporphyrin + 3 Reduced acceptor (R12605, EC 1.3.99.-). Catalysed by protoporphyrinogen IX oxidase: PSAKL28_04710.
(10) Protoporphyrin => Heme. Protoporphyrin + Fe2+ <=> Heme + 2 H+ (R00310, EC 4.98.1.1). Catalysed by protoporphyrin/coproporphyrin ferrochelatase: PSAKL28_45680.

Cobalamin biosynthesis, cobyrinate a,c-diamide => cobalamin (module M00122, complete in this genome):
(1) Cob(II)yrinate a,c diamide => Adenosyl cobyrinate a,c diamide. 2 ATP + 2 Cob(II)yrinate a,c diamide + [Reduced NADPH---hemoprotein reductase] <=> 2 Triphosphate + 2 Adenosyl cobyrinate a,c diamide + [Oxidized NADPH---hemoprotein reductase] (R12184, EC 2.5.1.17). Catalysed by cob(I)alamin adenosyltransferase: PSAKL28_09380; cob(I)alamin adenosyltransferase: PSAKL28_12880.
(2) Adenosyl cobyrinate a,c diamide => Adenosyl cobyrinate hexaamide. Adenosyl cobyrinate a,c diamide + 4 L-Glutamine + 4 ATP + 4 H2O <=> Adenosyl cobyrinate hexaamide + 4 L-Glutamate + 4 Orthophosphate + 4 ADP (R05225, EC 6.3.5.10). Catalysed by adenosylcobyric acid synthase: PSAKL28_12930.
(3) Adenosyl cobyrinate hexaamide => Adenosyl cobinamide. ATP + Adenosyl cobyrinate hexaamide + (R)-1-Aminopropan-2-ol <=> ADP + Orthophosphate + Adenosyl cobinamide (R07302, EC 6.3.1.10). Catalysed by cobalamin biosynthesis protein CobC: PSAKL28_12920; adenosylcobinamide-phosphate synthase: PSAKL28_12910.
(4) Adenosyl cobinamide => Adenosyl cobinamide phosphate. Adenosyl cobinamide + ATP <=> Adenosyl cobinamide phosphate + ADP (R05221, EC 2.7.1.156). Catalysed by adenosylcobinamide kinase / adenosylcobinamide-phosphate guanylyltransferase: PSAKL28_12940. Alternatively: Adenosyl cobinamide + GTP <=> Adenosyl cobinamide phosphate + GDP (R06558, EC 2.7.1.156). Catalysed by adenosylcobinamide kinase / adenosylcobinamide-phosphate guanylyltransferase: PSAKL28_12940.
Alternative to steps 3-4: Adenosyl cobyrinate hexaamide => Adenosyl cobinamide phosphate. Adenosyl cobyrinate hexaamide + D-1-Aminopropan-2-ol O-phosphate + ATP <=> Adenosyl cobinamide phosphate + ADP + Orthophosphate (R06529, EC 6.3.1.10). Catalysed by cobalamin biosynthesis protein CobC: PSAKL28_12920; adenosylcobinamide-phosphate synthase: PSAKL28_12910.
(5) Adenosyl cobinamide phosphate => Adenosine-GDP-cobinamide. Adenosyl cobinamide phosphate + GTP <=> Adenosine-GDP-cobinamide + Diphosphate (R05222, EC 2.7.7.62). Catalysed by adenosylcobinamide kinase / adenosylcobinamide-phosphate guanylyltransferase: PSAKL28_12940.
(6) New starting compound: Dimethylbenzimidazole => N1-(5-Phospho-alpha-D-ribosyl)-5,6-dimethylbenzimidazole. Nicotinate D-ribonucleotide + Dimethylbenzimidazole <=> Nicotinate + N1-(5-Phospho-alpha-D-ribosyl)-5,6-dimethylbenzimidazole + H+ (R04148, EC 2.4.2.21). Catalysed by nicotinate-nucleotide--dimethylbenzimidazole phosphoribosyltransferase: PSAKL28_12950.
(7) N1-(5-Phospho-alpha-D-ribosyl)-5,6-dimethylbenzimidazole => alpha-Ribazole. N1-(5-Phospho-alpha-D-ribosyl)-5,6-dimethylbenzimidazole + H2O <=> alpha-Ribazole + Orthophosphate (R04594, EC 3.1.3.73). Catalysed by alpha-ribazole phosphatase: PSAKL28_12960.
(8) Adenosine-GDP-cobinamide + alpha-Ribazole => Cobamide coenzyme. Cobamide coenzyme + GMP <=> Adenosine-GDP-cobinamide + alpha-Ribazole (R05223, EC 2.7.8.26). Catalysed by adenosylcobinamide-GDP ribazoletransferase: PSAKL28_12970.

Riboflavin biosynthesis, plants and bacteria, GTP => riboflavin/FMN/FAD (module M00125, complete in this genome):
(1) GTP => 2,5-Diamino-6-(5-phospho-D-ribosylamino)pyrimidin-4(3H)-one. GTP + 4 H2O <=> Formate + 2,5-Diamino-6-(5-phospho-D-ribosylamino)pyrimidin-4(3H)-one + 2 Orthophosphate (R00425, EC 3.5.4.25). Catalysed by GTP cyclohydrolase II: PSAKL28_05560; 3,4-dihydroxy 2-butanone 4-phosphate synthase / GTP cyclohydrolase II: PSAKL28_05500.
(2) 2,5-Diamino-6-(5-phospho-D-ribosylamino)pyrimidin-4(3H)-one => 5-Amino-6-(5'-phosphoribosylamino)uracil. 2,5-Diamino-6-(5-phospho-D-ribosylamino)pyrimidin-4(3H)-one + H2O <=> 5-Amino-6-(5'-phosphoribosylamino)uracil + Ammonia (R03459, EC 3.5.4.26). Catalysed by diaminohydroxyphosphoribosylaminopyrimidine deaminase / 5-amino-6-(5-phosphoribosylamino)uracil reductase: PSAKL28_05480.
(3) 5-Amino-6-(5'-phosphoribosylamino)uracil => 5-Amino-6-(5'-phospho-D-ribitylamino)uracil. 5-Amino-6-(5'-phospho-D-ribitylamino)uracil + NADP+ <=> 5-Amino-6-(5'-phosphoribosylamino)uracil + NADPH + H+ (R03458, EC 1.1.1.193). Catalysed by diaminohydroxyphosphoribosylaminopyrimidine deaminase / 5-amino-6-(5-phosphoribosylamino)uracil reductase: PSAKL28_05480.
(4) 5-Amino-6-(5'-phospho-D-ribitylamino)uracil => 5-Amino-6-(1-D-ribitylamino)uracil. 5-Amino-6-(5'-phospho-D-ribitylamino)uracil + H2O <=> 5-Amino-6-(1-D-ribitylamino)uracil + Orthophosphate (R07280, EC 3.1.3.104). Catalysed by FMN hydrolase / 5-amino-6-(5-phospho-D-ribitylamino)uracil phosphatase: PSAKL28_51040.
(5) New starting compound: D-Ribulose 5-phosphate => L-3,4-Dihydroxybutan-2-one 4-phosphate. D-Ribulose 5-phosphate <=> L-3,4-Dihydroxybutan-2-one 4-phosphate + Formate (R07281, EC 4.1.99.12). Catalysed by 3,4-dihydroxy 2-butanone 4-phosphate synthase / GTP cyclohydrolase II: PSAKL28_05500.
(6) 5-Amino-6-(1-D-ribitylamino)uracil + L-3,4-Dihydroxybutan-2-one 4-phosphate => 6,7-Dimethyl-8-(D-ribityl)lumazine. 5-Amino-6-(1-D-ribitylamino)uracil + L-3,4-Dihydroxybutan-2-one 4-phosphate <=> 6,7-Dimethyl-8-(D-ribityl)lumazine + 2 H2O + Orthophosphate (R04457, EC 2.5.1.78). Catalysed by 6,7-dimethyl-8-ribityllumazine synthase: PSAKL28_05510, PSAKL28_38150.
(7) 6,7-Dimethyl-8-(D-ribityl)lumazine => Riboflavin. 2 6,7-Dimethyl-8-(D-ribityl)lumazine <=> Riboflavin + 5-Amino-6-(1-D-ribitylamino)uracil (R00066, EC 2.5.1.9). Catalysed by riboflavin synthase: PSAKL28_05490.
(8) Riboflavin => FMN. ATP + Riboflavin <=> ADP + FMN (R00549, EC 2.7.1.26). Catalysed by riboflavin kinase / FMN adenylyltransferase: PSAKL28_07740.
(9) FMN => FAD. ATP + FMN <=> Diphosphate + FAD (R00161, EC 2.7.7.2). Catalysed by riboflavin kinase / FMN adenylyltransferase: PSAKL28_07740.

Ubiquinone biosynthesis, prokaryotes, chorismate (+ polyprenyl-PP) => ubiquinol (module M00117, complete in this genome):
(1) Chorismate <=> 4-Hydroxybenzoate. 4-Hydroxybenzoate + Pyruvate <=> Chorismate (R01302, EC 4.1.3.40). Catalysed by chorismate lyase: PSAKL28_51820.
(2) 4-Hydroxybenzoate + all-trans-Polyprenyl diphosphate => 4-Hydroxy-3-polyprenylbenzoate. all-trans-Polyprenyl diphosphate + 4-Hydroxybenzoate <=> 4-Hydroxy-3-polyprenylbenzoate + Diphosphate (R05000, EC 2.5.1.39). Catalysed by 4-hydroxybenzoate polyprenyltransferase: PSAKL28_51830.
(3) 4-Hydroxy-3-polyprenylbenzoate => 2-Polyprenylphenol. 2-Polyprenylphenol + CO2 <=> 4-Hydroxy-3-polyprenylbenzoate (R04985, EC 4.1.1.98). Catalysed by 4-hydroxy-3-polyprenylbenzoate decarboxylase: PSAKL28_50680; flavin prenyltransferase: PSAKL28_06290.
(4) 2-Polyprenylphenol => 2-Polyprenyl-6-hydroxyphenol. 2-Polyprenylphenol + NADPH + H+ + Oxygen <=> 2-Polyprenyl-6-hydroxyphenol + NADP+ + H2O (R08768, EC 1.14.13.240). Catalysed by 2-polyprenylphenol 6-hydroxylase: PSAKL28_50500.
(5) 2-Polyprenyl-6-hydroxyphenol => 2-Polyprenyl-6-methoxyphenol. 2-Polyprenyl-6-hydroxyphenol + S-Adenosyl-L-methionine <=> 2-Polyprenyl-6-methoxyphenol + S-Adenosyl-L-homocysteine (R08769, EC 2.1.1.222). Catalysed by 2-polyprenyl-6-hydroxyphenyl methylase / 3-demethylubiquinone-9 3-methyltransferase: PSAKL28_13740.
(6) 2-Polyprenyl-6-methoxyphenol => 2-Methoxy-6-all-trans-polyprenyl-1,4-benzoquinol. 2-Polyprenyl-6-methoxyphenol + Oxygen <=> 2-Methoxy-6-all-trans-polyprenyl-1,4-benzoquinol + H2O (R12658, EC 1.14.13.-). Catalysed by 2-octaprenyl-6-methoxyphenol hydroxylase: PSAKL28_50520.
(7) 2-Methoxy-6-all-trans-polyprenyl-1,4-benzoquinol => 5-Methoxy-2-methyl-3-(all-trans-polyprenyl)benzene-1,4-diol. S-Adenosyl-L-methionine + 2-Methoxy-6-all-trans-polyprenyl-1,4-benzoquinol <=> S-Adenosyl-L-homocysteine + 5-Methoxy-2-methyl-3-(all-trans-polyprenyl)benzene-1,4-diol (R09737, EC 2.1.1.201). Catalysed by demethylmenaquinone methyltransferase / 2-methoxy-6-polyprenyl-1,4-benzoquinol methylase: PSAKL28_49030.
(8) 5-Methoxy-2-methyl-3-(all-trans-polyprenyl)benzene-1,4-diol => 3-Demethylubiquinol. 5-Methoxy-2-methyl-3-(all-trans-polyprenyl)benzene-1,4-diol + Reduced acceptor + Oxygen <=> 3-Demethylubiquinol + Acceptor + H2O (R12067, EC 1.14.99.60). Catalysed by 3-demethoxyubiquinol 3-hydroxylase: PSAKL28_04660.
(9) 3-Demethylubiquinol => Ubiquinol. S-Adenosyl-L-methionine + 3-Demethylubiquinol <=> S-Adenosyl-L-homocysteine + Ubiquinol (R12657, EC 2.1.1.64). Catalysed by 2-polyprenyl-6-hydroxyphenyl methylase / 3-demethylubiquinone-9 3-methyltransferase: PSAKL28_13740.

Siroheme biosynthesis, glutamyl-tRNA => siroheme (module M00846, complete in this genome):
(1) L-Glutamyl-tRNA(Glu) => (S)-4-Amino-5-oxopentanoate. Reaction R04109 (PSAKL28_45790), as in step 2 of module M00121.
(2) (S)-4-Amino-5-oxopentanoate => 5-Aminolevulinate. Reaction R02272 (PSAKL28_06660), as in step 3 of module M00121.
(3) 5-Aminolevulinate => Porphobilinogen. Reaction R00036 (PSAKL28_50730), as in step 4 of module M00121.
(4) Porphobilinogen => Hydroxymethylbilane. Reaction R00084 (PSAKL28_50890), as in step 5 of module M00121.
(5) Hydroxymethylbilane => Uroporphyrinogen III. Reaction R03165 (PSAKL28_50880), as in step 6 of module M00121.
(6) Uroporphyrinogen III => Precorrin 2. 2 S-Adenosyl-L-methionine + Uroporphyrinogen III <=> 2 S-Adenosyl-L-homocysteine + Precorrin 2 (R03194, EC 2.1.1.107). Catalysed by uroporphyrin-III C-methyltransferase / precorrin-2 dehydrogenase / sirohydrochlorin ferrochelatase: PSAKL28_34220; uroporphyrin-III C-methyltransferase: PSAKL28_15830; uroporphyrin-III C-methyltransferase: PSAKL28_50870.
(7) Precorrin 2 => Sirohydrochlorin. Precorrin 2 + NAD+ <=> Sirohydrochlorin + NADH + H+ (R03947, EC 1.3.1.76). Catalysed by uroporphyrin-III C-methyltransferase / precorrin-2 dehydrogenase / sirohydrochlorin ferrochelatase: PSAKL28_34220.
(8) Sirohydrochlorin => Siroheme. Siroheme + 2 H+ <=> Fe2+ + Sirohydrochlorin (R02864, EC 4.99.1.4). Catalysed by uroporphyrin-III C-methyltransferase / precorrin-2 dehydrogenase / sirohydrochlorin ferrochelatase: PSAKL28_34220.

Ubiquinone biosynthesis, O2-independent, prokaryotes, chorismate (+ polyprenyl-PP) => ubiquinol (module M00989, complete in this genome):
(1) Chorismate <=> 4-Hydroxybenzoate. Reaction R01302 (PSAKL28_51820), as in step 1 of module M00117.
(2) 4-Hydroxybenzoate + all-trans-Polyprenyl diphosphate => 4-Hydroxy-3-polyprenylbenzoate. Reaction R05000 (PSAKL28_51830), as in step 2 of module M00117.
(3) 4-Hydroxy-3-polyprenylbenzoate => 2-Polyprenylphenol. Reaction R04985 (PSAKL28_50680, PSAKL28_06290), as in step 3 of module M00117.
(4) 2-Polyprenylphenol => 2-Polyprenyl-6-hydroxyphenol. 2-Polyprenylphenol + Prephenate + Acceptor <=> 2-Polyprenyl-6-hydroxyphenol + Phenylpyruvate + CO2 + Reduced acceptor (R13439, EC 1.97.1.15). Catalysed by 2-(all-trans-polyprenyl)phenol 6-hydroxylase (prephenate) UbiU: PSAKL28_21320; 2-(all-trans-polyprenyl)phenol 6-hydroxylase (prephenate) UbiV: PSAKL28_21330.
(5) 2-Polyprenyl-6-hydroxyphenol => 2-Polyprenyl-6-methoxyphenol. Reaction R08769 (PSAKL28_13740), as in step 5 of module M00117.
(6) 2-Polyprenyl-6-methoxyphenol => 2-Methoxy-6-all-trans-polyprenyl-1,4-benzoquinol. 2-Polyprenyl-6-methoxyphenol + Prephenate + Acceptor <=> 2-Methoxy-6-all-trans-polyprenyl-1,4-benzoquinol + Phenylpyruvate + CO2 + Reduced acceptor (R13440, EC 1.97.1.15). Catalysed by 2-(all-trans-polyprenyl)phenol 6-hydroxylase (prephenate) UbiU: PSAKL28_21320; 2-(all-trans-polyprenyl)phenol 6-hydroxylase (prephenate) UbiV: PSAKL28_21330.
(7) 2-Methoxy-6-all-trans-polyprenyl-1,4-benzoquinol => 5-Methoxy-2-methyl-3-(all-trans-polyprenyl)benzene-1,4-diol. Reaction R09737 (PSAKL28_49030), as in step 7 of module M00117.
(8) 5-Methoxy-2-methyl-3-(all-trans-polyprenyl)benzene-1,4-diol => 3-Demethylubiquinol. 5-Methoxy-2-methyl-3-(all-trans-polyprenyl)benzene-1,4-diol + Prephenate + Acceptor <=> 3-Demethylubiquinol + Phenylpyruvate + CO2 + Reduced acceptor (R13441, EC 1.97.1.15). Catalysed by 2-(all-trans-polyprenyl)phenol 6-hydroxylase (prephenate) UbiU: PSAKL28_21320; 2-(all-trans-polyprenyl)phenol 6-hydroxylase (prephenate) UbiV: PSAKL28_21330.
(9) 3-Demethylubiquinol => Ubiquinol. Reaction R12657 (PSAKL28_13740), as in step 9 of module M00117.

NAD biosynthesis, aspartate => quinolinate => NAD (module M00115, complete in this genome):
(1) L-Aspartate => Iminoaspartate. L-Aspartate + Oxygen <=> Iminoaspartate + Hydrogen peroxide (R00481, EC 1.4.3.16). Catalysed by L-aspartate oxidase: PSAKL28_10800. Alternatively: L-Aspartate + NAD+ <=> Iminoaspartate + NADH + H+ (R07410, EC 1.4.1.21). Catalysed by aspartate dehydrogenase: PSAKL28_39290. Alternatively: L-Aspartate + NADP+ <=> Iminoaspartate + NADPH + H+ (R07407, EC 1.4.1.21). Catalysed by aspartate dehydrogenase: PSAKL28_39290.
(2) Iminoaspartate => Quinolinate. Quinolinate + 2 H2O + Orthophosphate <=> Iminoaspartate + Glycerone phosphate (R04292, EC 2.5.1.72). Catalysed by quinolinate synthase: PSAKL28_40190.
(3) Quinolinate => Nicotinate D-ribonucleotide. Nicotinate D-ribonucleotide + Diphosphate + CO2 <=> Quinolinate + 5-Phospho-alpha-D-ribose 1-diphosphate (R03348, EC 2.4.2.19). Catalysed by nicotinate-nucleotide pyrophosphorylase (carboxylating): PSAKL28_45180.
(4) Nicotinate D-ribonucleotide => Deamino-NAD+. ATP + Nicotinate D-ribonucleotide <=> Diphosphate + Deamino-NAD+ (R03005, EC 2.7.7.18). Catalysed by nicotinate-nucleotide adenylyltransferase: PSAKL28_06400, PSAKL28_32350.
(5) Deamino-NAD+ => NAD+. ATP + Deamino-NAD+ + Ammonia <=> AMP + Diphosphate + NAD+ (R00189, EC 6.3.1.5). Catalysed by NAD+ synthase: PSAKL28_32380, PSAKL28_47730.

Pyridoxal phosphate biosynthesis, erythrose-4P => pyridoxal-P (module M00124, complete in this genome):
(1) D-Erythrose 4-phosphate <=> 4-Phospho-D-erythronate. D-Erythrose 4-phosphate + NAD+ + H2O <=> 4-Phospho-D-erythronate + NADH + H+ (R01825, EC 1.2.1.72). Catalysed by D-erythrose 4-phosphate dehydrogenase: PSAKL28_48570.
(2) 4-Phospho-D-erythronate <=> 2-Oxo-3-hydroxy-4-phosphobutanoate. 4-Phospho-D-erythronate + NAD+ <=> 2-Oxo-3-hydroxy-4-phosphobutanoate + NADH + H+ (R04210, EC 1.1.1.290). Catalysed by erythronate-4-phosphate dehydrogenase: PSAKL28_16150.
(3) 2-Oxo-3-hydroxy-4-phosphobutanoate <=> O-Phospho-4-hydroxy-L-threonine. O-Phospho-4-hydroxy-L-threonine + 2-Oxoglutarate <=> 2-Oxo-3-hydroxy-4-phosphobutanoate + L-Glutamate (R05085, EC 2.6.1.52). Catalysed by phosphoserine aminotransferase: PSAKL28_13780.
(4) O-Phospho-4-hydroxy-L-threonine => 2-Amino-3-oxo-4-phosphonooxybutyrate. O-Phospho-4-hydroxy-L-threonine + NAD+ <=> 2-Amino-3-oxo-4-phosphonooxybutyrate + NADH + H+ (R05681, EC 1.1.1.262). Catalysed by 4-hydroxythreonine-4-phosphate dehydrogenase: PSAKL28_04390.
(5) 2-Amino-3-oxo-4-phosphonooxybutyrate => 3-Amino-2-oxopropyl phosphate. 2-Amino-3-oxo-4-phosphonooxybutyrate <=> 3-Amino-2-oxopropyl phosphate + CO2 (R07406, EC 1.1.1.262). Catalysed by 4-hydroxythreonine-4-phosphate dehydrogenase: PSAKL28_04390.
(6) 3-Amino-2-oxopropyl phosphate => Pyridoxine phosphate. 3-Amino-2-oxopropyl phosphate + 1-Deoxy-D-xylulose 5-phosphate <=> Pyridoxine phosphate + Orthophosphate + 2 H2O (R05838, EC 2.6.99.2). Catalysed by pyridoxine 5-phosphate synthase: PSAKL28_10900.
(7) Pyridoxine phosphate => Pyridoxal phosphate. Pyridoxine phosphate + Oxygen <=> Hydrogen peroxide + Pyridoxal phosphate (R00278, EC 1.4.3.5). Catalysed by pyridoxamine 5'-phosphate oxidase: PSAKL28_12000, PSAKL28_21290.

Pyrimidine ribonucleotide biosynthesis, UMP => UDP/UTP,CDP/CTP (module M00052, complete in this genome):
(1) UMP <=> UDP. ATP + UMP <=> ADP + UDP (R00158, EC 2.7.4.22). Catalysed by uridylate kinase: PSAKL28_41080.
(2) UDP <=> UTP. ATP + UDP <=> ADP + UTP (R00156, EC 2.7.4.6). Catalysed by nucleoside-diphosphate kinase: PSAKL28_43580.
(3) UTP => CTP. ATP + UTP + Ammonia <=> ADP + Orthophosphate + CTP (R00571, EC 6.3.4.2). Catalysed by CTP synthase: PSAKL28_40920. Alternatively: ATP + UTP + L-Glutamine + H2O <=> ADP + Orthophosphate + CTP + L-Glutamate (R00573, EC 6.3.4.2). Catalysed by CTP synthase: PSAKL28_40920.
(4) CTP <=> CDP. ATP + CDP <=> ADP + CTP (R00570, EC 2.7.4.6). Catalysed by nucleoside-diphosphate kinase: PSAKL28_43580.

Coenzyme A biosynthesis, pantothenate => CoA (module M00120, complete in this genome):
(1) Pantothenate => D-4'-Phosphopantothenate. ATP + Pantothenate <=> ADP + D-4'-Phosphopantothenate (R03018, EC 2.7.1.33). Catalysed by type III pantothenate kinase: PSAKL28_04780.
(2) D-4'-Phosphopantothenate => (R)-4'-Phosphopantothenoyl-L-cysteine. CTP + D-4'-Phosphopantothenate + L-Cysteine <=> CMP + Diphosphate + (R)-4'-Phosphopantothenoyl-L-cysteine (R04231, EC 6.3.2.5). Catalysed by phosphopantothenoylcysteine decarboxylase / phosphopantothenate---cysteine ligase: PSAKL28_51490.
(3) (R)-4'-Phosphopantothenoyl-L-cysteine => Pantetheine 4'-phosphate. (R)-4'-Phosphopantothenoyl-L-cysteine <=> Pantetheine 4'-phosphate + CO2 (R03269, EC 4.1.1.36). Catalysed by phosphopantothenoylcysteine decarboxylase / phosphopantothenate---cysteine ligase: PSAKL28_51490.
(4) Pantetheine 4'-phosphate => Dephospho-CoA. ATP + Pantetheine 4'-phosphate <=> Diphosphate + Dephospho-CoA (R03035, EC 2.7.7.3). Catalysed by pantetheine-phosphate adenylyltransferase: PSAKL28_50160.
(5) Dephospho-CoA => CoA. ATP + Dephospho-CoA <=> ADP + CoA (R00130, EC 2.7.1.24). Catalysed by dephospho-CoA kinase: PSAKL28_07980.

Biotin biosynthesis, pimeloyl-ACP/CoA => biotin (module M00123, complete in this genome):
(1) Pimeloyl-[acyl-carrier protein] => 8-Amino-7-oxononanoate. Pimeloyl-[acyl-carrier protein] + L-Alanine <=> 8-Amino-7-oxononanoate + Acyl-carrier protein + CO2 (R10124, EC 2.3.1.47). Catalysed by 8-amino-7-oxononanoate synthase: PSAKL28_03980.
(2) New starting compound: Pimeloyl-CoA => 8-Amino-7-oxononanoate. Pimeloyl-CoA + L-Alanine <=> 8-Amino-7-oxononanoate + CoA + CO2 (R03210, EC 2.3.1.47). Catalysed by 8-amino-7-oxononanoate synthase: PSAKL28_03980.
(3) 8-Amino-7-oxononanoate => 7,8-Diaminononanoate. S-Adenosyl-L-methionine + 8-Amino-7-oxononanoate <=> S-Adenosyl-4-methylthio-2-oxobutanoate + 7,8-Diaminononanoate (R03231, EC 2.6.1.62). Catalysed by adenosylmethionine---8-amino-7-oxononanoate aminotransferase: PSAKL28_48770.
(4) 7,8-Diaminononanoate => Dethiobiotin. ATP + 7,8-Diaminononanoate + CO2 <=> ADP + Orthophosphate + Dethiobiotin (R03182, EC 6.3.3.3). Catalysed by dethiobiotin synthetase: PSAKL28_04010.
(5) Dethiobiotin => Biotin. Dethiobiotin + Sulfur donor + 2 S-Adenosyl-L-methionine + 2 e- + 2 H+ <=> Biotin + 2 L-Methionine + 2 5'-Deoxyadenosine (R01078, EC 2.8.1.6). Catalysed by biotin synthase: PSAKL28_03970.

Molybdenum cofactor biosynthesis, GTP => molybdenum cofactor (module M00880, complete in this genome):
(1) GTP => (8S)-3',8-Cyclo-7,8-dihydroguanosine 5'-triphosphate. GTP + S-Adenosyl-L-methionine + Reduced acceptor <=> (8S)-3',8-Cyclo-7,8-dihydroguanosine 5'-triphosphate + 5'-Deoxyadenosine + L-Methionine + Acceptor (R09394, EC 4.1.99.22). Catalysed by GTP 3',8-cyclase: PSAKL28_15020, PSAKL28_21530, PSAKL28_29490.
(2) (8S)-3',8-Cyclo-7,8-dihydroguanosine 5'-triphosphate => Precursor Z. (8S)-3',8-Cyclo-7,8-dihydroguanosine 5'-triphosphate + H2O <=> Precursor Z + Diphosphate (R11372, EC 4.6.1.17). Catalysed by cyclic pyranopterin monophosphate synthase: PSAKL28_08780.
(3) Precursor Z => Molybdopterin. Precursor Z + 2 Thiocarboxy-[sulfur-carrier protein] <=> Molybdopterin + 2 Sulfur-carrier protein (R09395, EC 2.8.1.12). Catalysed by molybdopterin synthase catalytic subunit: PSAKL28_08800.
(4) Molybdopterin => Adenylated molybdopterin. ATP + Molybdopterin <=> Diphosphate + Adenylated molybdopterin (R09726, EC 2.7.7.75). Catalysed by molybdopterin adenylyltransferase: PSAKL28_16220, PSAKL28_21300, PSAKL28_29510.
(5) Adenylated molybdopterin => Molybdoenzyme molybdenum cofactor. Adenylated molybdopterin + Molybdate <=> Molybdoenzyme molybdenum cofactor + AMP + H2O (R09735, EC 2.10.1.1). Catalysed by molybdopterin molybdotransferase: PSAKL28_16230, PSAKL28_21310.

Adenine ribonucleotide biosynthesis, IMP => ADP,ATP (module M00049, complete in this genome):
(1) IMP => N6-(1,2-Dicarboxyethyl)-AMP. GTP + IMP + L-Aspartate <=> GDP + Orthophosphate + N6-(1,2-Dicarboxyethyl)-AMP (R01135, EC 6.3.4.4). Catalysed by adenylosuccinate synthase: PSAKL28_47870.
(2) N6-(1,2-Dicarboxyethyl)-AMP => AMP. N6-(1,2-Dicarboxyethyl)-AMP <=> Fumarate + AMP (R01083, EC 4.3.2.2). Catalysed by adenylosuccinate lyase: PSAKL28_34390.
(3) AMP => ADP. ATP + AMP <=> 2 ADP (R00127, EC 2.7.4.3). Catalysed by adenylate kinase: PSAKL28_41380.
(4) ADP => ATP. ATP + NDP <=> ADP + Nucleoside triphosphate (R00331, EC 2.7.4.6). Catalysed by nucleoside-diphosphate kinase: PSAKL28_43580.

Lipoic acid biosynthesis, plants and bacteria, octanoyl-ACP => dihydrolipoyl-E2/H (module M00881, complete in this genome):
(1) Octanoyl-[acp] => [Lipoyl-carrier protein E2]-N6-octanoyl-L-lysine. Octanoyl-[acp] + Lipoyl-carrier protein E2 <=> [Lipoyl-carrier protein E2]-N6-octanoyl-L-lysine + Acyl-carrier protein (R12427, EC 2.3.1.181). Catalysed by lipoyl(octanoyl) transferase: PSAKL28_06490.
(2) [Lipoyl-carrier protein E2]-N6-octanoyl-L-lysine => Enzyme N6-(dihydrolipoyl)lysine. [Lipoyl-carrier protein E2]-N6-octanoyl-L-lysine + [Fe-S] cluster scaffold protein carrying a [4Fe-4S]2+ cluster + 2 S-Adenosyl-L-methionine + 2 Reduced [2Fe-2S] ferredoxin + 8 H+ <=> Enzyme N6-(dihydrolipoyl)lysine + [Fe-S] cluster scaffold protein + 2 Hydrogen sulfide + 4 Fe2+ + 2 L-Methionine + 2 5'-Deoxyadenosine + 2 Oxidized [2Fe-2S] ferredoxin (R12423, EC 2.8.1.8). Catalysed by lipoyl synthase: PSAKL28_06500, PSAKL28_28970.
(3) From the substrate of step 1: Octanoyl-[acp] => [Glycine cleavage system H]-N6-octanoyl-L-lysine. Octanoyl-[acp] + Glycine cleavage system H <=> [Glycine cleavage system H]-N6-octanoyl-L-lysine + Acyl-carrier protein (R12428, EC 2.3.1.181). Catalysed by lipoyl(octanoyl) transferase: PSAKL28_06490.
(4) [Glycine cleavage system H]-N6-octanoyl-L-lysine => Dihydrolipoylprotein. [Glycine cleavage system H]-N6-octanoyl-L-lysine + [Fe-S] cluster scaffold protein carrying a [4Fe-4S]2+ cluster + 2 S-Adenosyl-L-methionine + 2 Reduced [2Fe-2S] ferredoxin + 8 H+ <=> Dihydrolipoylprotein + [Fe-S] cluster scaffold protein + 2 Hydrogen sulfide + 4 Fe2+ + 2 L-Methionine + 2 5'-Deoxyadenosine + 2 Oxidized [2Fe-2S] ferredoxin (R12424, EC 2.8.1.8). Catalysed by lipoyl synthase: PSAKL28_06500, PSAKL28_28970.

Glutathione biosynthesis, glutamate => glutathione (module M00118, complete in this genome):
(1) L-Glutamate => gamma-L-Glutamyl-L-cysteine. ATP + L-Glutamate + L-Cysteine <=> ADP + Orthophosphate + gamma-L-Glutamyl-L-cysteine (R00894, EC 6.3.2.2). Catalysed by glutamate---cysteine ligase: PSAKL28_02620.
(2) gamma-L-Glutamyl-L-cysteine => Glutathione. ATP + gamma-L-Glutamyl-L-cysteine + Glycine <=> ADP + Orthophosphate + Glutathione (R00497, EC 6.3.2.3). Catalysed by glutathione synthase: PSAKL28_48860.

Cobalamin biosynthesis, anaerobic, uroporphyrinogen III => sirohydrochlorin => cobyrinate a,c-diamide (module M00924, partly present):
(1) Uroporphyrinogen III => Precorrin 2. Reaction R03194 (PSAKL28_34220, PSAKL28_15830, PSAKL28_50870), as in step 6 of module M00846.
(2) Precorrin 2 => Sirohydrochlorin. Reaction R03947 (PSAKL28_34220), as in step 7 of module M00846.
